Mergem of model_cgriseus translated to metanetx (mergem v1.1.0) (natJimenez/eukaryo_methods): Cutin, suberine and wax biosynthesis
Organism: an organism or community that the file does not name
6 reactions and 13 genes.
The model file names no subsystems; reactions are grouped by the subsystem or pathway that their identifiers have in BiGG, VMH, KEGG or MetaCyc, so a group may be only a fragment of its pathway.

1. (9Z)-Octadecenoic acid + [Reduced NADPH---hemoprotein reductase] + Oxygen <=> 18-Hydroxyoleate + [Oxidized NADPH---hemoprotein reductase] + H2O (R09452__cytop), EC 1.14.14.80
   (9Z)-Octadecenoic acid + Oxygen + [Reduced NADPH---hemoprotein reductase] <=> [Oxidized NADPH---hemoprotein reductase] + H2O + 18-Hydroxyoleate  (cytoplasmic)
   Genes: EGV94555_1 or EGV94557_1 or EGV94556_1 or EGV94558_1 or EGW13730_1 or EGV94554_1 or EGV94559_1

2. Hexadecanoic acid + [Reduced NADPH---hemoprotein reductase] + Oxygen <=> 16-Hydroxypalmitate + [Oxidized NADPH---hemoprotein reductase] + H2O (R09451__cytop), EC 1.14.14.80
   Oxygen + Hexadecanoic acid + [Reduced NADPH---hemoprotein reductase] <=> [Oxidized NADPH---hemoprotein reductase] + 16-Hydroxypalmitate + H2O  (cytoplasmic)
   Genes: EGV94554_1 or EGV94555_1 or EGV94556_1 or EGV94557_1 or EGV94558_1 or EGV94559_1 or EGW13730_1

3. Long-chain acyl-CoA + 2 NADPH + 2 H+ <=> Primary alcohol + 2 NADP+ + CoA (R09470__mito), EC 1.2.1.84
   2 NADPH + Long-chain acyl-CoA + 2 H+ <=> Primary alcohol + CoA + 2 NADP+  (mitochondria)
   Genes: EGV91562_1 or EGW14513_1 or EGW04610_1

4. Long-chain acyl-CoA <=> Wax ester (R09474__cytop), EC 2.3.1.20
   Long-chain acyl-CoA <=> Wax ester  (cytoplasmic)
   Genes: EGV92318_1 or EGW11289_1 or EGV92708_1

5. Long-chain acyl-CoA + 2 NADPH + 2 H+ <=> Primary alcohol + 2 NADP+ + CoA (R09470__cytop), EC 1.2.1.84
   2 NADPH + Long-chain acyl-CoA + 2 H+ <=> 2 NADP+ + CoA + Primary alcohol  (cytoplasmic)
   Genes: EGW04610_1 or EGW14513_1 or EGV91562_1

6. Long-chain acyl-CoA + 2 NADPH + 2 H+ <=> Primary alcohol + 2 NADP+ + CoA (R09470__pero), EC 1.2.1.84
   2 NADPH + Long-chain acyl-CoA + 2 H+ <=> 2 NADP+ + Primary alcohol + CoA  (peroxisome)
   Genes: EGV91562_1 or EGW14513_1 or EGW04610_1

Genes: EGV94555_1, EGV94557_1, EGV94556_1, EGV94558_1, EGW13730_1, EGV94554_1, EGV94559_1, EGV91562_1, EGW14513_1, EGW04610_1, EGV92318_1, EGW11289_1, EGV92708_1